AGORA2 Ruminococcaceae nov ERR1022317: CoA synthesis
Organism: Ruminococcaceae nov ERR1022317
10 reactions and 7 genes.

1. acyl-carrier protein synthase (ACPS1), EC 2.7.8.7
   apoprotein + Coenzyme A → acyl carrier protein + proton + adenosine 3,5-bismonophosphate(4-)  (cytosol)

2. 3-methyl-2-oxobutanoate hydroxymethyltransferase (MOHMT), EC 2.1.2.11
   3-methyl-2-oxobutanoate + Water + 5,10-Methylenetetrahydrofolate → 2-Dehydropantoate + 5,6,7,8-Tetrahydrofolate  (cytosol)
   Genes: ERR1022317.contigs.RAST.CDS.803

3. 2 dehydropantoate 2 reductase (DPRr), EC 1.1.1.169
   2-Dehydropantoate + proton + Nicotinamide adenine dinucleotide phosphate - reduced ⇌ Nicotinamide adenine dinucleotide phosphate + (R)-Pantoate  (cytosol)
   Genes: ERR1022317.contigs.RAST.CDS.1054

4. pantothenate synthase (PANTS), EC 6.3.2.1
   beta-alanine + ATP + (R)-Pantoate → AMP + proton + (R)-Pantothenate + Diphosphate  (cytosol)
   Genes: ERR1022317.contigs.RAST.CDS.801

5. Pantothenate Kinase (PNTK), EC 2.7.1.33
   ATP + (R)-Pantothenate → D-4-Phosphopantothenate + ADP + proton  (cytosol)
   Genes: ERR1022317.contigs.RAST.CDS.1540

6. Phosphopantothenate-Cysteine Ligase (PPNCL3), EC 6.3.2.-, 6.3.2.5
   D-4-Phosphopantothenate + ATP + L-cysteine → N-((R)-4-Phosphopantothenoyl)-L-cysteine + AMP + proton + Diphosphate  (cytosol)
   Genes: ERR1022317.contigs.RAST.CDS.1343

7. Phosphopantothenoylcysteine Decarboxylase (PPCDC), EC 4.1.1.36
   N-((R)-4-Phosphopantothenoyl)-L-cysteine + proton → Carbon dioxide + Pantetheine 4-phosphate  (cytosol)
   Genes: ERR1022317.contigs.RAST.CDS.1343 and ERR1022317.contigs.RAST.CDS.1343

8. Phosphopantetheine Adenylyltransferase (Ec 2.7.7.3) (PTPAT)
   ATP + proton + Pantetheine 4-phosphate → Dephospho-CoA + Diphosphate  (cytosol)
   Genes: ERR1022317.contigs.RAST.CDS.326

9. Dephospho Coenzyme A Kinase (DPCOAK), EC 2.7.1.24
   ATP + Dephospho-CoA → ADP + Coenzyme A + proton  (cytosol)
   Genes: ERR1022317.contigs.RAST.CDS.1672

10. (R)-4-Phosphopantothenate:L-Cysteine Ligase Ec:6.3.2.5 (r0671)
   D-4-Phosphopantothenate + CTP + L-cysteine → N-((R)-4-Phosphopantothenoyl)-L-cysteine + CMP + proton + Diphosphate  (cytosol)
   Genes: ERR1022317.contigs.RAST.CDS.1343